KBase model GCF_000023105.1: Ubiquinone and other terpenoid-quinone biosynthesis
Organism: Beutenbergia cavernae DSM 12333
15 reactions and 12 genes.
The model file names no subsystems; reactions are grouped by the subsystem or pathway that their identifiers have in BiGG, VMH, KEGG or MetaCyc, so a group may be only a fragment of its pathway.

1. L-Tyrosine:2-oxoglutarate aminotransferase, EC 2.6.1.1, 2.6.1.5, 2.6.1.57
   2-Oxoglutarate + L-Tyrosine ⇌ L-Glutamate + p-hydroxyphenylpyruvate  (cytosol)
   Genes: (BCAV_RS15935 and BCAV_RS04825 and BCAV_RS14180 and BCAV_RS19760 and BCAV_RS16850) or (BCAV_RS19985 and BCAV_RS12050)
   KEGG R00734

2. Chorismate hydroxymutase, EC 5.4.4.2, 5.4.99.6
   Chorismate ⇌ Isochorismate  (cytosol)
   Genes: BCAV_RS16295 or BCAV_RS16295
   KEGG R01717

3. 2-succinyl-5-enolpyruvyl-6-hydroxy-3-cyclohexene-1-carboxylate synthase, EC 2.2.1.9
   2-Oxoglutarate + H+ + Isochorismate → CO2 + 2-Succinyl-5-enolpyruvyl-6-hydroxy-3-cyclohexene-1-carboxylate  (cytosol)
   Genes: BCAV_RS16305
   KEGG R08165

4. 2-succinyl-6-hydroxy-2,4-cyclohexadiene-1-carboxylate synthase, EC 4.2.99.20
   2-Succinyl-5-enolpyruvyl-6-hydroxy-3-cyclohexene-1-carboxylate → Pyruvate + SHCHC  (cytosol)
   KEGG R08166

5. (1R,6R)-6-hydroxy-2-succinylcyclohexa-2,4-diene-1-carboxylate hydrolyase (2-succinylbenzoate-forming), EC 4.2.1.113
   SHCHC → H2O + Succinylbenzoate  (cytosol)
   Genes: BCAV_RS16310
   KEGG R04031

6. O-Succinylbenzoate:CoA ligase (AMP-forming), EC 6.2.1.26
   ATP + CoA + Succinylbenzoate → PPi + AMP + H+ + Succinylbenzoyl-CoA  (cytosol)
   Genes: BCAV_RS16365
   KEGG R04030

7. O-Succinylbenzoyl-CoA 1,4-dihydroxy-2-naphthoate-lyase, EC 4.1.3.36
   Succinylbenzoyl-CoA → CoA + 1-4-Dihydroxy-2-naphthoate  (cytosol)
   Genes: BCAV_RS16345
   KEGG R04150

8. 4-(2-carboxyphenyl)-4-oxobutanoyl-CoA dehydratase (cyclizing), EC 4.1.3.36
   H+ + Succinylbenzoyl-CoA → H2O + 1,4-Dihydroxy-2-naphthoyl-CoA  (cytosol)
   Genes: BCAV_RS16345
   KEGG R07263

9. rxn03397_c0, EC 2.1.1.201
   S-Adenosyl-L-methionine + 2-Octaprenyl-6-methoxy-1,4-benzoquinone → S-Adenosyl-homocysteine + H+ + 2-Octaprenyl-3-methyl-6-methoxy-1,4-benzoquinone  (cytosol)
   KEGG R04990

10. 2-Octaprenyl-3-methyl-6-methoxy-1,4-benzoquinone ,NADPH2:oxygen oxidoreductase, EC 1.14.13.-
   NADPH + O2 + H+ + 2-Octaprenyl-3-methyl-6-methoxy-1,4-benzoquinone → H2O + NADP + 2-Octaprenyl-3-methyl-5-hydroxy-6-methoxy-1,4-benzoquinone  (cytosol)
   KEGG R06146

11. 3-demethylubiquinone-9 3-o-methyltransferase, EC 2.1.1.64
   S-Adenosyl-L-methionine + 2-Octaprenyl-3-methyl-5-hydroxy-6-methoxy-1,4-benzoquinone → S-Adenosyl-homocysteine + H+ + Ubiquinone-8  (cytosol)
   KEGG R05614

12. S-adenosyl-L-methionine:3-(all-trans-octaprenyl)benzene-1,2-diol 2-O-methyltransferase, EC 2.1.1.222
   S-Adenosyl-L-methionine + 2-Octaprenyl-6-hydroxyphenol → S-Adenosyl-homocysteine + H+ + 2-Octaprenyl-6-methoxyphenol  (cytosol)
   KEGG R04988

13. chorismate pyruvate-lyase (4-hydroxybenzoate-forming), EC 4.1.3.40
   Chorismate → Pyruvate + 4-Hydroxybenzoate  (cytosol)
   KEGG R01302

14. all-trans-octaprenyl-diphosphate:4-hydroxybenzoate 3-octaprenyltransferase, EC 2.5.1.-, 2.5.1.39
   4-Hydroxybenzoate + Farnesylfarnesylgeraniol → PPi + H+ + 3-Octaprenyl-4-hydroxybenzoate  (cytosol)
   KEGG R05615

15. 3-octaprenyl-4-hydroxybenzoate carboxy-lyase, EC 4.1.1.-
   H+ + 3-Octaprenyl-4-hydroxybenzoate → CO2 + 2-Octaprenylphenol  (cytosol)
   KEGG R04986

Genes: BCAV_RS16345, BCAV_RS15935, BCAV_RS04825, BCAV_RS14180, BCAV_RS19760, BCAV_RS16850, BCAV_RS19985, BCAV_RS12050, BCAV_RS16305, BCAV_RS16365, BCAV_RS16295, BCAV_RS16310